Carbon metabolism - Sebaldella termitidis
KEGG pathway str01200
Organism: Sebaldella termitidis (Prokaryotes > Bacteria > Fusobacteriota > Sebaldella)
Projected from a reference pathway through KEGG orthologs, so not all of it need apply to this organism.
Class: Pathway map

Carbon metabolism is the most basic aspect of life. This map presents an overall view of central carbon metabolism, where the number of carbons is shown for each compound denoted by a circle, excluding a cofactor (CoA, CoM, THF, or THMPT) that is replaced by an asterisk. The map contains carbon utilization pathways of glycolysis (map00010), pentose phosphate pathway (map00030), and citrate cycle (map00020), and six known carbon fixation pathways (map00710 and map00720) as well as some pathways of methane metabolism (map00680). The six carbon fixation pathways are: (1) reductive pentose phosphate cycle (Calvin cycle) in plants and cyanobacteria that perform oxygenic photosynthesis, (2) reductive citrate cycle in photosynthetic green sulfur bacteria and some chemolithoautotrophs, (3) 3-hydroxypropionate bi-cycle in photosynthetic green nonsulfur bacteria, two variants of 4-hydroxybutyrate pathways in Crenarchaeota called (4) hydroxypropionate-hydroxybutyrate cycle and (5) dicarboxylate-hydroxybutyrate cycle, and (6) reductive acetyl-CoA pathway in methanogenic bacteria.

## Glycolysis (Embden-Meyerhof pathway), glucose => pyruvate (module M00001, complete in this genome)
(1) alpha-D-Glucose => alpha-D-Glucose 6-phosphate. ATP + alpha-D-Glucose <=> ADP + alpha-D-Glucose 6-phosphate (R01786, EC 2.7.1.2). Catalysed by glucokinase: Sterm_1103, Sterm_3072.
(2) alpha-D-Glucose 6-phosphate <=> D-Fructose 6-phosphate (R13199, EC 5.3.1.9). Catalysed by glucose-6-phosphate isomerase: Sterm_4130; glucose-6-phosphate isomerase, archaeal: Sterm_3005, Sterm_3011.
(3) D-Fructose 6-phosphate => D-Fructose 1,6-bisphosphate. ATP + D-Fructose 6-phosphate <=> ADP + D-Fructose 1,6-bisphosphate (R00756, EC 2.7.1.11). Catalysed by 6-phosphofructokinase 1: Sterm_1715.
(4) D-Fructose 1,6-bisphosphate <=> Glycerone phosphate + D-Glyceraldehyde 3-phosphate (R01068, EC 4.1.2.13). Catalysed by fructose-bisphosphate aldolase, class II: Sterm_0504, Sterm_0657, Sterm_1650, Sterm_2033, Sterm_2749, Sterm_2750, Sterm_4019.
(5) Glycerone phosphate <=> D-Glyceraldehyde 3-phosphate. D-Glyceraldehyde 3-phosphate <=> Glycerone phosphate (R01015, EC 5.3.1.1). Catalysed by triosephosphate isomerase (TIM): Sterm_1122.
(6) D-Glyceraldehyde 3-phosphate <=> 3-Phospho-D-glyceroyl phosphate. D-Glyceraldehyde 3-phosphate + Orthophosphate + NAD+ <=> 3-Phospho-D-glyceroyl phosphate + NADH + H+ (R01061, EC 1.2.1.12). Catalysed by glyceraldehyde 3-phosphate dehydrogenase (phosphorylating): Sterm_0230.
(7) 3-Phospho-D-glyceroyl phosphate <=> 3-Phospho-D-glycerate. ATP + 3-Phospho-D-glycerate <=> ADP + 3-Phospho-D-glyceroyl phosphate (R01512, EC 2.7.2.3). Catalysed by phosphoglycerate kinase: Sterm_0229.
(8) 3-Phospho-D-glycerate <=> 2-Phospho-D-glycerate. 2-Phospho-D-glycerate <=> 3-Phospho-D-glycerate (R01518, EC 5.4.2.11, 5.4.2.12). Catalysed by 2,3-bisphosphoglycerate-dependent phosphoglycerate mutase: Sterm_0601; 2,3-bisphosphoglycerate-independent phosphoglycerate mutase: Sterm_1123.
(9) 2-Phospho-D-glycerate <=> Phosphoenolpyruvate. 2-Phospho-D-glycerate <=> Phosphoenolpyruvate + H2O (R00658, EC 4.2.1.11). Catalysed by enolase 1/2/3: Sterm_4067.
(10) Phosphoenolpyruvate => Pyruvate. ATP + Pyruvate <=> ADP + Phosphoenolpyruvate (R00200, EC 2.7.1.40). Catalysed by pyruvate kinase: Sterm_1716.

## Formaldehyde assimilation, ribulose monophosphate pathway (module M00345, complete in this genome)
(1) D-Ribulose 5-phosphate + Formaldehyde <=> D-arabino-Hex-3-ulose 6-phosphate (R05338, EC 4.1.2.43). Catalysed by 3-hexulose-6-phosphate synthase: Sterm_1849, Sterm_3212.
(2) D-arabino-Hex-3-ulose 6-phosphate <=> D-Fructose 6-phosphate (R05339, EC 5.3.1.27). Catalysed by 6-phospho-3-hexuloisomerase: Sterm_1850, Sterm_3213, Sterm_3836.
(3) D-Fructose 6-phosphate => D-Fructose 1,6-bisphosphate. Reaction R00756 (Sterm_1715), as in step 3 of module M00001.
(4) D-Fructose 1,6-bisphosphate <=> D-Glyceraldehyde 3-phosphate. Reaction R01068 (Sterm_0504, Sterm_0657, Sterm_1650, Sterm_2033, Sterm_2749, Sterm_2750, Sterm_4019), as in step 4 of module M00001.

## Pyruvate oxidation, pyruvate => acetyl-CoA (module M00307, complete in this genome)
(1) Pyruvate + Thiamin diphosphate => 2-(alpha-Hydroxyethyl)thiamine diphosphate. Reaction R00014. No gene is listed for this step.
(2) 2-(alpha-Hydroxyethyl)thiamine diphosphate + Enzyme N6-(lipoyl)lysine => [Dihydrolipoyllysine-residue acetyltransferase] S-acetyldihydrolipoyllysine + Thiamin diphosphate. Reaction R03270. No gene is listed for this step.
(3) [Dihydrolipoyllysine-residue acetyltransferase] S-acetyldihydrolipoyllysine => Acetyl-CoA + Enzyme N6-(dihydrolipoyl)lysine. Acetyl-CoA + Enzyme N6-(dihydrolipoyl)lysine <=> CoA + [Dihydrolipoyllysine-residue acetyltransferase] S-acetyldihydrolipoyllysine (R02569, EC 2.3.1.12). Catalysed by pyruvate dehydrogenase E2 component (dihydrolipoyllysine-residue acetyltransferase): Sterm_0027, Sterm_3770.
Alternative to steps 1-3: Pyruvate => Acetyl-CoA. Pyruvate + CoA + NAD+ <=> Acetyl-CoA + CO2 + NADH + H+ (R00209, EC 1.2.1.104). Catalysed by dihydrolipoyl dehydrogenase: Sterm_0026, Sterm_3769; pyruvate dehydrogenase E2 component (dihydrolipoyllysine-residue acetyltransferase): Sterm_0027, Sterm_3770. Alternatively: 2 Reduced ferredoxin + Acetyl-CoA + CO2 + 2 H+ <=> 2 Oxidized ferredoxin + Pyruvate + CoA (R01196, EC 1.2.7.1, 1.2.7.11). Catalysed by 2-oxoglutarate/2-oxoacid ferredoxin oxidoreductase subunit alpha: Sterm_3639; 2-oxoglutarate/2-oxoacid ferredoxin oxidoreductase subunit beta: Sterm_3638; pyruvate-ferredoxin/flavodoxin oxidoreductase: Sterm_3615. Alternatively: Pyruvate + CoA + Oxidized flavodoxin <=> Acetyl-CoA + CO2 + Reduced flavodoxin (R10866, EC 1.2.8.1). Catalysed by pyruvate-ferredoxin/flavodoxin oxidoreductase: Sterm_3615.
(4) Enzyme N6-(dihydrolipoyl)lysine => Enzyme N6-(lipoyl)lysine. Enzyme N6-(dihydrolipoyl)lysine + NAD+ <=> Enzyme N6-(lipoyl)lysine + NADH + H+ (R07618, EC 1.8.1.4). Catalysed by dihydrolipoyl dehydrogenase: Sterm_0026, Sterm_3769.

## Cysteine biosynthesis, serine => cysteine (module M00021, complete in this genome)
(1) L-Serine => O-Acetyl-L-serine. L-Serine + Acetyl-CoA <=> O-Acetyl-L-serine + CoA (R00586, EC 2.3.1.30). Catalysed by serine O-acetyltransferase: Sterm_0169, Sterm_3394.
(2) O-Acetyl-L-serine + Hydrogen sulfide => L-Cysteine. O-Acetyl-L-serine + Hydrogen sulfide <=> L-Cysteine + Acetate (R00897, EC 2.5.1.47). Catalysed by cysteine synthase: Sterm_0170, Sterm_3063, Sterm_3280.

## Citrate cycle, first carbon oxidation, oxaloacetate => 2-oxoglutarate (module M00010, complete in this genome)
(1) Oxaloacetate + Acetyl-CoA <=> Citrate. Citrate + CoA <=> Acetyl-CoA + H2O + Oxaloacetate (R00351, EC 2.3.3.5). Catalysed by 2-methylcitrate synthase: Sterm_2155.
(2) Citrate => Isocitrate. Reaction R01325 then R01900 or R01324. No gene is listed for this step.
(3) Isocitrate <=> 2-Oxoglutarate. Isocitrate + NAD+ <=> 2-Oxoglutarate + CO2 + NADH + H+ (R00709, EC 1.1.1.41). Catalysed by isocitrate dehydrogenase (NAD+): Sterm_2154.

## Phosphate acetyltransferase-acetate kinase pathway, acetyl-CoA => acetate (module M00579, complete in this genome)
(1) Acetyl-CoA <=> Acetyl phosphate. Acetyl-CoA + Orthophosphate <=> CoA + Acetyl phosphate (R00230, EC 2.3.1.8). Catalysed by phosphate acetyltransferase: Sterm_0620.
(2) Acetyl phosphate <=> Acetate. ATP + Acetate <=> ADP + Acetyl phosphate (R00315, EC 2.7.2.1). Catalysed by acetate kinase: Sterm_0621.

## Reductive pentose phosphate cycle (Calvin cycle) (module M00165, partly present)
(1) CO2 + D-Ribulose 1,5-bisphosphate => 3-Phospho-D-glycerate. Reaction R00024. No gene is listed for this step.
(2) 3-Phospho-D-glycerate <=> 3-Phospho-D-glyceroyl phosphate. Reaction R01512 (Sterm_0229), as in step 7 of module M00001.
(3) 3-Phospho-D-glyceroyl phosphate <=> D-Glyceraldehyde 3-phosphate. Reaction R01061 (Sterm_0230), as in step 6 of module M00001.
(4) D-Glyceraldehyde 3-phosphate <=> Glycerone phosphate. Reaction R01015 (Sterm_1122), as in step 5 of module M00001.
(5) D-Glyceraldehyde 3-phosphate + Glycerone phosphate <=> D-Fructose 1,6-bisphosphate. Reaction R01068 (Sterm_0504, Sterm_0657, Sterm_1650, Sterm_2033, Sterm_2749, Sterm_2750, Sterm_4019), as in step 4 of module M00001.
(6) D-Fructose 1,6-bisphosphate => D-Fructose 6-phosphate. Reaction R00762. No gene is listed for this step.
(7) D-Fructose 6-phosphate + D-Glyceraldehyde 3-phosphate <=> D-Erythrose 4-phosphate + D-Xylulose 5-phosphate (R01067, EC 2.2.1.1). Catalysed by transketolase: Sterm_1467, Sterm_1468, Sterm_1547, Sterm_3364, Sterm_3365, Sterm_3765.
(8) D-Erythrose 4-phosphate + Glycerone phosphate => Sedoheptulose 1,7-bisphosphate. Sedoheptulose 1,7-bisphosphate <=> Glycerone phosphate + D-Erythrose 4-phosphate (R01829, EC 4.1.2.13). Catalysed by fructose-bisphosphate aldolase, class II: Sterm_0504, Sterm_0657, Sterm_1650, Sterm_2033, Sterm_2749, Sterm_2750, Sterm_4019.
(9) From the product of step 7: D-Erythrose 4-phosphate + D-Fructose 6-phosphate <=> Sedoheptulose 7-phosphate + D-Glyceraldehyde 3-phosphate. Reaction R08575. No gene is listed for this step.
(10) From the product of step 8: Sedoheptulose 1,7-bisphosphate => Sedoheptulose 7-phosphate. Reaction R01845. No gene is listed for this step.
(11) Sedoheptulose 7-phosphate + D-Glyceraldehyde 3-phosphate <=> D-Ribose 5-phosphate + D-Xylulose 5-phosphate (R01641, EC 2.2.1.1). Catalysed by transketolase: Sterm_1467, Sterm_1468, Sterm_1547, Sterm_3364, Sterm_3365, Sterm_3765.
(12) D-Ribose 5-phosphate <=> D-Ribulose 5-phosphate (R01056, EC 5.3.1.6). Catalysed by ribose 5-phosphate isomerase B: Sterm_0652, Sterm_2209, Sterm_3431.
(13) From the product of step 11: D-Xylulose 5-phosphate <=> D-Ribulose 5-phosphate. D-Ribulose 5-phosphate <=> D-Xylulose 5-phosphate (R01529, EC 5.1.3.1). Catalysed by ribulose-phosphate 3-epimerase: Sterm_2043, Sterm_3837, Sterm_4126.
(14) D-Ribulose 5-phosphate => D-Ribulose 1,5-bisphosphate. Reaction R01523. No gene is listed for this step.

## Semi-phosphorylative Entner-Doudoroff pathway, gluconate => glycerate-3P (module M00308, partly present)
(1) D-Gluconic acid => 2-Dehydro-3-deoxy-D-gluconate. Reaction R01538. No gene is listed for this step.
(2) 2-Dehydro-3-deoxy-D-gluconate => 2-Dehydro-3-deoxy-6-phospho-D-gluconate. ATP + 2-Dehydro-3-deoxy-D-gluconate <=> ADP + 2-Dehydro-3-deoxy-6-phospho-D-gluconate (R01541, EC 2.7.1.45). Catalysed by 2-dehydro-3-deoxygluconokinase: Sterm_0674, Sterm_4058.
(3) 2-Dehydro-3-deoxy-6-phospho-D-gluconate <=> D-Glyceraldehyde 3-phosphate + Pyruvate (R05605, EC 4.1.2.14). Catalysed by 2-dehydro-3-deoxyphosphogluconate aldolase / (4S)-4-hydroxy-2-oxoglutarate aldolase: Sterm_0219, Sterm_0946, Sterm_3193, Sterm_4059.
(4) D-Glyceraldehyde 3-phosphate <=> 3-Phospho-D-glyceroyl phosphate. Reaction R01061 (Sterm_0230), as in step 6 of module M00001.
(5) 3-Phospho-D-glyceroyl phosphate <=> 3-Phospho-D-glycerate. Reaction R01512 (Sterm_0229), as in step 7 of module M00001.

## Further reactions
Acetyl-CoA => Malonyl-CoA. ATP + Acetyl-CoA + HCO3- <=> ADP + Orthophosphate + Malonyl-CoA (R00742, EC 6.4.1.2). Catalysed by acetyl-CoA carboxylase, biotin carboxylase subunit: Sterm_1749; acetyl-CoA carboxylase carboxyl transferase subunit alpha: Sterm_1714; acetyl-CoA carboxylase carboxyl transferase subunit beta: Sterm_1713; acetyl-CoA carboxylase biotin carboxyl carrier protein: Sterm_1179.
Fumarate <=> (S)-Malate. (S)-Malate <=> Fumarate + H2O (R01082, EC 4.2.1.2). Catalysed by fumarate hydratase subunit alpha: Sterm_1954; fumarate hydratase subunit beta: Sterm_1955.
Pyruvate => Phosphoenolpyruvate. ATP + Pyruvate + Orthophosphate <=> AMP + Phosphoenolpyruvate + Diphosphate (R00206, EC 2.7.9.1). Catalysed by pyruvate, orthophosphate dikinase: Sterm_2386.
Succinyl-CoA <=> 2-Oxoglutarate. 2 Reduced ferredoxin + Succinyl-CoA + CO2 + 2 H+ <=> 2 Oxidized ferredoxin + 2-Oxoglutarate + CoA (R01197, EC 1.2.7.11, 1.2.7.3). Catalysed by 2-oxoglutarate/2-oxoacid ferredoxin oxidoreductase subunit alpha: Sterm_3639; 2-oxoglutarate/2-oxoacid ferredoxin oxidoreductase subunit beta: Sterm_3638.
Glycine => L-Serine. 5,10-Methylenetetrahydrofolate + Glycine + H2O <=> Tetrahydrofolate + L-Serine (R00945, EC 2.1.2.1). Catalysed by glycine hydroxymethyltransferase: Sterm_2327.
Glycine => Ammonia. Glycine + Tetrahydrofolate + NAD+ <=> 5,10-Methylenetetrahydrofolate + Ammonia + CO2 + NADH + H+ (R01221, EC 1.4.1.27). Catalysed by dihydrolipoyl dehydrogenase: Sterm_0026, Sterm_3769.
D-Glucono-1,5-lactone 6-phosphate => 6-Phospho-D-gluconate. D-Glucono-1,5-lactone 6-phosphate + H2O <=> 6-Phospho-D-gluconate (R02035, EC 3.1.1.31). Catalysed by 6-phosphogluconolactonase: Sterm_0768.
(S)-Malate <=> Pyruvate. (S)-Malate + NAD+ <=> Pyruvate + CO2 + NADH + H+ (R00214, EC 1.1.1.38). Catalysed by malate dehydrogenase (oxaloacetate-decarboxylating): Sterm_1956.
Formate + Tetrahydrofolate => 10-Formyltetrahydrofolate. Tetrahydrofolate + Formate + ATP <=> ADP + Orthophosphate + 10-Formyltetrahydrofolate (R00943, EC 6.3.4.3). Catalysed by formate--tetrahydrofolate ligase: Sterm_2105.
10-Formyltetrahydrofolate => 5,10-Methenyltetrahydrofolate. 5,10-Methenyltetrahydrofolate + H2O <=> 10-Formyltetrahydrofolate + H+ (R01655, EC 3.5.4.9). Catalysed by methylenetetrahydrofolate dehydrogenase (NADP+) / methenyltetrahydrofolate cyclohydrolase: Sterm_1178.
5,10-Methenyltetrahydrofolate => 5,10-Methylenetetrahydrofolate. 5,10-Methylenetetrahydrofolate + NADP+ <=> 5,10-Methenyltetrahydrofolate + NADPH (R01220, EC 1.5.1.5). Catalysed by methylenetetrahydrofolate dehydrogenase (NADP+) / methenyltetrahydrofolate cyclohydrolase: Sterm_1178.
5,10-Methylenetetrahydrofolate => 5-Methyltetrahydrofolate. 5-Methyltetrahydrofolate + NAD+ <=> 5,10-Methylenetetrahydrofolate + NADH + H+ (R07168, EC 1.5.1.54). Catalysed by methylenetetrahydrofolate reductase (NADH): Sterm_2170.
3-Oxopropanoate => Acetyl-CoA. 3-Oxopropanoate + CoA + NAD+ <=> Acetyl-CoA + CO2 + NADH + H+ (R00705, EC 1.2.1.18, 1.2.1.27). Catalysed by malonate-semialdehyde dehydrogenase (acetylating) / methylmalonate-semialdehyde dehydrogenase: Sterm_4016.
3-Oxopropanoate => Acetyl-CoA. 3-Oxopropanoate + CoA + NADP+ <=> Acetyl-CoA + CO2 + NADPH + H+ (R00706, EC 1.2.1.18). Catalysed by malonate-semialdehyde dehydrogenase (acetylating) / methylmalonate-semialdehyde dehydrogenase: Sterm_4016.
Dihydrolipoylprotein => Lipoylprotein. Dihydrolipoylprotein + NAD+ <=> Lipoylprotein + NADH + H+ (R03815, EC 1.8.1.4). Catalysed by dihydrolipoyl dehydrogenase: Sterm_0026, Sterm_3769.
3-Phospho-D-glycerate => 3-Phosphonooxypyruvate. 3-Phospho-D-glycerate + NAD+ <=> 3-Phosphonooxypyruvate + NADH + H+ (R01513, EC 1.1.1.95). Catalysed by D-3-phosphoglycerate dehydrogenase / 2-oxoglutarate reductase: Sterm_2699, Sterm_3551.
D-Ribose 5-phosphate <=> 5-Phospho-alpha-D-ribose 1-diphosphate. ATP + D-Ribose 5-phosphate <=> AMP + 5-Phospho-alpha-D-ribose 1-diphosphate (R01049, EC 2.7.6.1). Catalysed by ribose-phosphate pyrophosphokinase: Sterm_0640.
D-Glyceraldehyde => D-Glycerate. D-Glyceraldehyde + H2O + Oxidized ferredoxin <=> D-Glycerate + H+ + Reduced ferredoxin (R08571, EC 1.2.7.5). Catalysed by aldehyde:ferredoxin oxidoreductase: Sterm_1112, Sterm_1677.
Crotonoyl-CoA => Butanoyl-CoA. Butanoyl-CoA + NAD+ <=> Crotonoyl-CoA + NADH + H+ (R01171, EC 1.3.1.44). Catalysed by enoyl-[acyl-carrier protein] reductase / trans-2-enoyl-CoA reductase (NAD+): Sterm_2744.
D-Glyceraldehyde 3-phosphate => 3-Phospho-D-glycerate. D-Glyceraldehyde 3-phosphate + NADP+ + H2O <=> 3-Phospho-D-glycerate + NADPH + H+ (R01058, EC 1.2.1.9). Catalysed by glyceraldehyde-3-phosphate dehydrogenase (NADP+): Sterm_1098.
2-Oxoglutarate => Succinyl-CoA. 2-Oxoglutarate + CoA + NAD+ <=> Succinyl-CoA + CO2 + NADH + H+ (R08549, EC 1.2.1.105). Catalysed by dihydrolipoyl dehydrogenase: Sterm_0026, Sterm_3769.
alpha-D-Glucose 6-phosphate <=> beta-D-Fructose 6-phosphate (R02740, EC 5.3.1.9). Catalysed by glucose-6-phosphate isomerase: Sterm_4130; glucose-6-phosphate isomerase, archaeal: Sterm_3005, Sterm_3011.
L-Serine => Ammonia + Pyruvate. L-Serine <=> Pyruvate + Ammonia (R00220, EC 4.3.1.17, 4.3.1.19). Catalysed by L-serine dehydratase: Sterm_2070; threonine dehydratase: Sterm_0103.
Ammonia => Carbamoyl phosphate. ATP + Ammonia + HCO3- <=> ADP + Carbamoyl phosphate + H2O (R00150, EC 2.7.2.2). Catalysed by carbamate kinase: Sterm_0787, Sterm_1665, Sterm_3444.
Formate => CO2. Formate + NAD+ <=> H+ + CO2 + NADH (R00519, EC 1.17.1.9). Catalysed by formate dehydrogenase major subunit: Sterm_4113.

## Modules complete in this genome
Cysteine biosynthesis, serine => cysteine (M00021)
Formaldehyde assimilation, ribulose monophosphate pathway (M00345)
Citrate cycle, first carbon oxidation, oxaloacetate => 2-oxoglutarate (M00010)
Glycolysis, core module involving three-carbon compounds (M00002)
PRPP biosynthesis, ribose-5P => PRPP (M00005)
Glycolysis (Embden-Meyerhof pathway), glucose => pyruvate (M00001)
Phosphate acetyltransferase-acetate kinase pathway, acetyl-CoA => acetate (M00579)
Pyruvate oxidation, pyruvate => acetyl-CoA (M00307)
